Clostridium ljungdahlii DSM 13528 (ThierryMondeel/BST_2017_Gear-shifting): Pyrimidine metabolism
Organism: Clostridium ljungdahlii DSM 13528
13 reactions and 15 genes.

reaction | equation | compartment | EC | gene rule | PMID
Aspartate carbamoyltransferase | L-Aspartate + Carbamoyl phosphate → N-Carbamoyl-L-aspartate + H+ + Phosphate | cytosol | 2.1.3.2 | CLJU_RS17595 and CLJU_RS17590 | -
Dihydroorotase | (S)-Dihydroorotate + H2O ⇌ N-Carbamoyl-L-aspartate + H+ | cytosol | 3.5.2.3 | CLJU_RS18360 | -
Cytosine deaminase | Cytosine + H2O + H+ → Ammonium + Uracil | cytosol | 3.5.4.1 | CLJU_RS09420 | -
Dihydrouracil dehydrogenase (NADP) | 5,6-dihydrouracil + NADP+ ⇌ H+ + NADPH + Uracil | cytosol | 1.3.1.2 | CLJU_RS17650 | -
DCMP deaminase | DCMP + H2O + H+ → DUMP + Ammonium | cytosol | 3.5.4.12 | CLJU_RS01140 | -
Uridylate kinase (dUMP) | ATP + DUMP ⇌ ADP + DUDP | cytosol | 2.7.4.13, 2.7.4.4, 2.7.4.9 | pyrH [CLJU_RS06400] | -
Dihydroorotic acid (menaquinone-8) | (S)-Dihydroorotate + Menaquinone 8 → Menaquinol 8 + Orotate | cytosol | - | CLJU_RS17575 and CLJU_RS17580 | -
Orotate phosphoribosyltransferase | Orotidine 5'-phosphate + Diphosphate ⇌ Orotate + 5-Phospho-alpha-D-ribose 1-diphosphate | cytosol | 2.4.2.10 | CLJU_RS17570 | -
DUTP diphosphatase | DUTP + H2O → DUMP + H+ + Diphosphate | cytosol | 3.6.1.-, 3.6.1.23, 3.6.1.9 | CLJU_RS04975 | -
Orotidine-5'-phosphate decarboxylase | H+ + Orotidine 5'-phosphate → CO2 + UMP | cytosol | 4.1.1.23 | CLJU_RS17585 | -
UMP kinase | ATP + UMP ⇌ ADP + UDP | cytosol | 2.7.4.14, 2.7.4.22, 2.7.4.4 | pyrH [CLJU_RS06400] | -
Pyrimidine-nucleoside phosphorylase (cytosine) | Cytosine + Alpha-D-Ribose 1-phosphate → Cytidine + Phosphate | cytosol | 2.4.2.2 | deoA [CLJU_RS08925] | -
Thioredoxin reductase (NADPH) | H+ + NADPH + Oxidized thioredoxin → NADP+ + Reduced thioredoxin | cytosol | 1.6.4.5, 1.8.1.9 | CLJU_RS13735 or CLJU_RS19940 | -